One subsystem of AGORA2 Escherichia coli KTE140, a genome-scale metabolic model of Escherichia coli KTE140, version 2.01: 17 reactions and 33 genes.

- 2-Hydroxybutyrate + NAD+ <-> 2-Oxobutanoate + H+ + NADH in the cytosol. 2-Hydroxybutyrate:NAD+ Oxidoreductase (EC 1.1.1.27), encoded by A1YQ_RS02115. Rhea 36374; KEGG R01000; MetaNetX MNXR94796.
- 2-Oxobutanoate + CoA -> Formate + Propanoyl-CoA in the cytosol. 2-Oxobutanoate formate lyase (EC 2.3.1.54), encoded by (A1YQ_RS04535 or A1YQ_RS16660 or A1YQ_RS00155) or A1YQ_RS04535. MetaNetX MNXR3938.
- H2O + Oxaloacetate + Propanoyl-CoA -> 2-methylcitrate(3-) + CoA + H+ in the cytosol. 2-Methylcitrate Synthase (EC 2.3.3.5), encoded by (A1YQ_RS19360 or WP_001285909.1) or A1YQ_RS23210. Rhea 23783; KEGG R00931; MetaNetX MNXR101417.
- 2-methylcitrate(3-) -> (Z)-but-2-ene-1,2,3-tricarboxylate + H2O in the cytosol. 2-methylcitrate dehydratase (EC 4.2.1.79), encoded by A1YQ_RS19355 or WP_001275859.1. MetaNetX MNXR33677.
- (Z)-but-2-ene-1,2,3-tricarboxylate + H2O -> (2S,3R)-3-hydroxybutane-1,2,3-tricarboxylate in the cytosol. 2-methylisocitrate dehydratase (EC 4.2.1.99), no gene assigned.
- (2S,3R)-3-hydroxybutane-1,2,3-tricarboxylate <-> Pyruvate + Succinate in the cytosol. methylisocitrate lyase (EC 4.1.3.30), encoded by A1YQ_RS19365 or WP_000052172.1. MetaNetX MNXR3442.
- Malonyl-CoA + Pyruvate <-> Acetyl-CoA + Oxaloacetate in the cytosol. Malonyl CoA pyruvate carboxytransferase, encoded by A1YQ_RS22020. MetaNetX MNXR14578.
- (S)-methylmalonyl-CoA(5-) + Pyruvate <-> Oxaloacetate + Propanoyl-CoA in the cytosol. S 2 Methyl 3 oxopropanoyl CoA pyruvate carboxyltransferase, encoded by A1YQ_RS22020. MetaNetX MNXR84576.
- choloyl-CoA(4-) + Propanoyl-CoA <-> 3alpha,7alpha,12alpha-trihydroxy-24-oxo-5beta-cholestan-26-oyl-CoA(4-) + CoA in the cytosol. Propanoyl-CoA:acetyl-CoA C-acyltransferase, encoded by WP_001376741.1 or A1YQ_RS19315.
- phosphate + Propanoyl-CoA -> CoA + Propanoyl phosphate in the cytosol. Phosphate acetyltransferase (EC 2.3.1.8), encoded by A1YQ_RS09120 or WP_000086716.1 or WP_000582992.1. MetaNetX MNXR4501.
- ADP + Propanoyl phosphate <-> ATP + Propionate in the cytosol. Propionate kinase (EC 2.7.2.1), encoded by (WP_000095707.1 or A1YQ_RS09125 or A1YQ_RS04530) or (WP_001308968.1 or A1YQ_RS04530) or (WP_001308968.1 or A1YQ_RS04530). MetaNetX MNXR4375.
- ATP + CoA + Propionate -> ADP + phosphate + Propanoyl-CoA in the cytosol. Acetate Coenzyme A Ligase (ADP-Forming) (EC 6.2.1.13), encoded by (WP_000078200.1 or A1YQ_RS22910) and (A1YQ_RS19350 or WP_000010274.1). MetaNetX MNXR95221.
- ATP + CoA + Propionate -> AMP + Propanoyl-CoA + Diphosphate in the cytosol. Acetyl Coenzyme A Synthase (Propionate) (EC 6.2.1.17), encoded by WP_000010274.1 or A1YQ_RS19350. MetaNetX MNXR95222.
- 3-hydroxypropionate + NAD+ <-> H+ + 3-oxopropanoate + NADH in the cytosol. 3-Hydroxypropionate Dehydrogenase (EC 1.1.1.59), encoded by A1YQ_RS13025. MetaNetX MNXR161.
- CoA + 3-oxopropanoate + NADP+ <-> H+ + Malonyl-CoA + NADPH in the cytosol. 3-Oxopropanoate:NADP+ oxidoreductase (decarboxylating, CoA-acetylating), encoded by WP_001289165.1 or A1YQ_RS03070 or WP_000799946.1. MetaNetX MNXR8994.
- Acetoacetate + ATP + CoA -> Acetoacetyl-CoA + AMP + Diphosphate in the cytosol. Acetoacetyl Coenzyme A:Acetate Coa-Transferase (EC 6.2.1.16), encoded by unknown gene and (A1YQ_RS11885 or WP_001295492.1). Rhea 16120; KEGG R01357; MetaNetX MNXR95136.
- Succinyl-CoA <-> (R)-methylmalonyl-CoA(5-) in the cytosol. Methylmalonyl-CoA mutase (EC 5.4.99.2), encoded by WP_000073262.1 or A1YQ_RS05640. MetaNetX MNXR3604.

Genes: A1YQ_RS02115, A1YQ_RS13025, A1YQ_RS11885, WP_001295492.1, WP_000078200.1, A1YQ_RS22910, A1YQ_RS19350, WP_000010274.1, A1YQ_RS22020, A1YQ_RS19355, WP_001275859.1, A1YQ_RS19365, WP_000052172.1, A1YQ_RS19360, WP_001285909.1, A1YQ_RS23210, WP_000073262.1, A1YQ_RS05640, WP_001289165.1, A1YQ_RS03070, WP_000799946.1, A1YQ_RS04535, A1YQ_RS16660, A1YQ_RS00155, WP_000095707.1, A1YQ_RS09125, A1YQ_RS04530, WP_001308968.1, WP_001376741.1, A1YQ_RS19315, A1YQ_RS09120, WP_000086716.1, WP_000582992.1

Subsystem: Propanoate metabolism